AGORA2 Streptococcus agalactiae STIR CD 23: Heme synthesis
Organism: Streptococcus agalactiae STIR CD 23
7 reactions and 1 gene.

1. Ferrochelatase, Cytosol (FCLTc)
   Fe2+ + Protoporphyrin -> 2 H+ + Protoheme  (cytosol)
   MetaNetX MNXR70157

2. glutamate-1-semialdehyde aminotransferase (G1SAT), EC 5.4.3.8
   L-Glutamate 1-semialdehyde <-> 5-Amino-4-oxopentanoate  (cytosol)
   MetaNetX MNXR2422

3. Porphobilinogen Synthase (PPBNGS), EC 4.2.1.24
   2 5-Amino-4-oxopentanoate -> 2 H2O + H+ + Porphobilinogen  (cytosol)
   Rhea 24067; KEGG R00036; MetaNetX MNXR103095

4. Hydroxymethylbilane Synthase (HMBS), EC 2.5.1.61, 4.3.1.8
   H2O + 4 Porphobilinogen -> Hydroxymethylbilane + 4 Ammonium  (cytosol)
   Rhea 13188; KEGG R00084; MetaNetX MNXR100658

5. Uroporphyrinogen-Iii Synthase (UPP3S), EC 4.2.1.75
   Hydroxymethylbilane -> H2O + Uroporphyrinogen III  (cytosol)
   KEGG R03165; MetaNetX MNXR105139

6. Uroporphyrinogen Decarboxylase (Uroporphyrinogen Iii) (UPPDC1), EC 4.1.1.37
   4 H+ + Uroporphyrinogen III -> 4 CO2 + Coproporphyrinogen III  (cytosol)
   KEGG R03197; MetaNetX MNXR105140

7. Coproporphyrinogen Oxidase (O2 Required) (CPPPGO), EC 1.3.3.3
   Coproporphyrinogen III + 2 H+ + O2 -> 2 CO2 + 2 H2O + Protoporphyrinogen IX  (cytosol)
   Genes: SAG0127_RS116320
   Rhea 18260; KEGG R03220; MetaNetX MNXR96880